KBase model GCF_000284095.1: D-Glutamine and D-glutamate metabolism
Organism: Selenomonas ruminantium subsp. lactilytica TAM6421
3 reactions and 3 genes.
The model file names no subsystems; reactions are grouped by the subsystem or pathway that their identifiers have in BiGG, VMH, KEGG or MetaCyc, so a group may be only a fragment of its pathway.

reaction | equation | compartment | EC | gene rule | PMID
UDP-N-acetylmuramate:L-alanine ligase (ADP-forming) | ATP + L-Alanine + UDP-MurNAc => ADP + Phosphate + H+ + UDP-N-acetylmuramoyl-L-alanine | cytosol | 6.3.2.8 | SELR_RS02220 | -
UDP-N-acetylmuramoyl-L-alanine:D-glutamate ligase(ADP-forming) | ATP + D-Glutamate + UDP-N-acetylmuramoyl-L-alanine => ADP + Phosphate + H+ + UDP-N-acetylmuramoyl-L-alanyl-D-glutamate | cytosol | 6.3.2.9 | SELR_RS02210 | -
glutamate racemase | L-Glutamate <=> D-Glutamate | cytosol | 5.1.1.3 | SELR_RS02650 | -

Genes: SELR_RS02220, SELR_RS02210, SELR_RS02650